One subsystem of SRR9206459.asm1 (Gibbons-Lab/2021_microbiome_course_data), a genome-scale metabolic model of an organism or community that the file does not name: 4 reactions and 2 genes.
The model file names no subsystems; reactions are grouped by the subsystem or pathway that their identifiers have in BiGG, VMH, KEGG or MetaCyc, so a group may be only a fragment of its pathway.

reaction | equation | compartment | EC | gene rule | PMID
Acetyl-CoA synthase (propionate) | ATP + CoA + Propionate (n-C3:0) → AMP + Propanoyl-CoA + Diphosphate | cytosol | 6.2.1.17 | k141_2_173 | -
PACPT_1 | CoA + Propionyladenylate ⇌ AMP + Propanoyl-CoA | cytosol | - | k141_2_173 | -
Propionyl-CoA carboxylase | ATP + Bicarbonate + Propanoyl-CoA → ADP + H+ + (S)-Methylmalonyl-CoA + Phosphate | cytosol | 6.4.1.3 | k141_29_104 | -
APAT_1 | ATP + Propionate (n-C3:0) ⇌ Propionyladenylate + Diphosphate | cytosol | - | k141_2_173 | -

Subsystem: Propanoate metabolism